De Novo Triacylglycerol Biosynthesis TG(18:3(9Z,12Z,15Z)/20:2(11Z,14Z)/20:2(11Z,14Z)) (SMP0091165, PW092185)

Organism: Rattus norvegicus
Category: Metabolic

Description
A triglyceride (TG, triacylglycerol, TAG, or triacylglyceride) is an ester derived from glycerol and three fatty acids. Triglycerides are the main constituents of body fat in humans and other animals, as well as vegetable fat. They are also present in the blood to enable the bidirectional transference of adipose fat and blood glucose from the liver, and are a major component of human skin oils (Wikipedia). De novo biosynthesis of triglycerides is also known as the phosphatidic acid pathway, and it is mainly associated with the liver and adipose tissue. All membrane-localized enzymes are coloured dark green in the image. First, dihydroxyacetone phosphate (or glycerone phosphate) from glycolysis is used by the cytosolic enzyme glycerol-3-phosphate dehydrogenase [NAD(+)] to synthesize sn-glycerol 3-phosphate. Second, the mitochondrial outer membrane enzyme glycerol-3-phosphate acyltransferase esterifies an acyl-group to the sn-1 position of sn-glycerol 3-phosphate to form 1-acyl-sn-glycerol 3-phosphate (lysophosphatidic acid or LPA). The next three steps are localized to the endoplasmic reticulum membrane. The enzyme 1-acyl-sn-glycerol-3-phosphate acyltransferase converts LPA into phosphatidic acid (1,2-diacyl-sn-glycerol 3-phosphate) by esterifying an acyl-group to the sn-2 position of the glycerol backbone. Next, magnesium-dependent phosphatidate phosphatase catalyzes the conversion of phosphatidic acid into diacylglycerol. Last, the enzyme diacylglycerol O-acyltransferase synthesizes triacylglycerol from diacylglycerol and a fatty acyl-CoA.

Steps
1. NADH + Dihydroxyacetone phosphate + Hydrogen Ion => NAD + Glycerol 3-phosphate; catalyst: Glycerol-3-phosphate dehydrogenase [NAD(+)], cytoplasmic (Gpd1l)
2. alpha-Linolenoyl-CoA + Glycerol 3-phosphate => Coenzyme A + LPA(18:3(9Z,12Z,15Z)/0:0); catalyst: Glycerol-3-phosphate acyltransferase 2, mitochondrial (Gpat2)
3. Transport: LPA(18:3(9Z,12Z,15Z)/0:0) [Mitochondrial Outer Membrane] => LPA(18:3(9Z,12Z,15Z)/0:0) [Endoplasmic Reticulum Membrane]
4. LPA(18:3(9Z,12Z,15Z)/0:0) + Eicosadienoyl-CoA => Coenzyme A + PA(18:3(9Z,12Z,15Z)/20:2(11Z,14Z)); catalyst: 1-acylglycerol-3-phosphate O-acyltransferase 1
5. Water + PA(18:3(9Z,12Z,15Z)/20:2(11Z,14Z)) => DG(18:3(9Z,12Z,15Z)/20:2(11Z,14Z)/0:0) + Phosphate; catalyst: Lipin 2
6. DG(18:3(9Z,12Z,15Z)/20:2(11Z,14Z)/0:0) + Eicosadienoyl-CoA => Coenzyme A + TG(18:3(9Z,12Z,15Z)/20:2(11Z,14Z)/20:2(11Z,14Z)); catalyst: Diacylglycerol O-acyltransferase (Dgat1)

Linked pathways
Glycolysis via Dihydroxyacetone phosphate

Proteins
Glycerol-3-phosphate dehydrogenase [NAD(+)] (Gpd1l, D3ZAP9); Glycerol-3-phosphate acyltransferase 2, mitochondrial (Gpat2, D3ZI76); 1-acylglycerol-3-phosphate O-acyltransferase 1; Lipin 2; Diacylglycerol O-acyltransferase 1 (Dgat1, Q9ERM3)

Metabolites
Coenzyme A; DG(18:3(9Z,12Z,15Z)/20:2(11Z,14Z)/0:0); Dihydroxyacetone phosphate; Eicosadienoyl-CoA; Glycerol 3-phosphate; Hydrogen Ion; LPA(18:3(9Z,12Z,15Z)/0:0); NAD; NADH; PA(18:3(9Z,12Z,15Z)/20:2(11Z,14Z)); Phosphate; TG(18:3(9Z,12Z,15Z)/20:2(11Z,14Z)/20:2(11Z,14Z)); Water; alpha-Linolenoyl-CoA